525371.3 (emmamglass/ProbioticsAndWomensHealth): Porphyrin and chlorophyll metabolism
Organism: Pseudoroseomonas cervicalis ATCC 49957
45 reactions and 57 genes.
The model file names no subsystems; reactions are grouped by the subsystem or pathway that their identifiers have in BiGG, VMH, KEGG or MetaCyc, so a group may be only a fragment of its pathway.
Identifiers like ros:CTJ15_10605 are KEGG genes, often of other species, which seem to stand in for this genome's matching genes.

1. S-Adenosyl-L-Methionine:1-Precorrin-6Y C5,15-Methyltransferase (C-12-Decarboxylating), EC 2.1.1.132
   Precorrin 6B + 2 S-Adenosyl-L-methionine <=> Precorrin 8 + CO2 + 2 S-Adenosyl-homocysteine + 2 H+  (cytosol)
   Genes: ros:CTJ15_10605 or ssyi:EKG83_39330

2. S-Adenosyl-L-methionine:precorrin-3B C17-methyltransferase, EC 2.1.1.131
   Precorrin 3B + S-Adenosyl-L-methionine <=> Precorrin 4 + S-Adenosyl-homocysteine + 2 H+  (cytosol)
   Genes: ros:CTJ15_10595

3. precorrin-3B C17-methyltransferase, EC 2.1.1.131
   Cobalt-precorrin 3 + S-Adenosyl-L-methionine <=> Cobalt-precorrin 4 + S-Adenosyl-homocysteine + H+  (cytosol)
   Genes: ros:CTJ15_10595

4. S-Adenosyl-L-Methionine:Cobalt-Precorrin-5B (C1)-Methyltransferase, EC 2.1.1.195
   Cobalt-precorrin 5B + S-Adenosyl-L-methionine <=> Cobalt-precorrin 6 + S-Adenosyl-homocysteine + H+  (cytosol)
   Genes: fpa:FPR_29210 or fpra:CG447_11805 or pth:PTH_0951 or rgi:RGI145_06810

5. S-adenosyl-L-methionine:precorrin-4 C11 methyltransferase, EC 2.1.1.133
   S-Adenosyl-L-methionine + Precorrin 4 <=> Precorrin 5 + S-Adenosyl-homocysteine + H+  (cytosol)
   Genes: rgi:RGI145_06815 or emx:FKV68_18395

6. Precorrin-4 C11-Methyltransferase, EC 2.1.1.133
   S-Adenosyl-L-methionine + Cobalt-precorrin 4 <=> Cobalt-precorrin 5 + S-Adenosyl-homocysteine  (cytosol)
   Genes: rgi:RGI145_06815 or emx:FKV68_18395

7. Precorrin 5 <=> Precorrin 6X, EC 2.1.1.152
   H2O + S-Adenosyl-L-methionine + Precorrin 5 <=> Precorrin 6A + S-Adenosyl-homocysteine + Acetate + 2 H+  (cytosol)
   Genes: mbry:B1812_16085

8. Uroporphyrinogen Methyltransferase, EC 2.1.1.107
   2 S-Adenosyl-L-methionine + UroporphyrinogenIII <=> 2 S-Adenosyl-homocysteine + H+ + Precorrin 2  (cytosol)
   Genes: ros:CTJ15_12715 or chel:AL346_09560 or rgi:RGI145_04680

9. S-Adenosyl-L-methionine:precorrin-4 C20-methyltransferase, EC 2.1.1.130
   S-Adenosyl-L-methionine + Precorrin 2 <=> Precorrin 3A + S-Adenosyl-homocysteine + H+  (cytosol)
   Genes: ros:CTJ15_10590

10. S-adenosyl-L-methionine:cobalt-factor-II C20-methyltransferase, EC 2.1.1.151
   S-Adenosyl-L-methionine + Cobalt-precorrin 2 <=> Cobalt-factor III + S-Adenosyl-homocysteine + H+  (cytosol)
   Genes: ros:CTJ15_10590

11. precorrin-3A,NADH:oxygen oxidoreductase (20-hydroxylating), EC 1.14.13.83
   Precorrin 3A + NADH + O2 + 2 H+ <=> H2O + NAD + Precorrin 3B  (cytosol)
   Genes: rmuc:FOB66_08890

12. S-Adenosyl-L-methionine:uroporphyrin-III C-methyltransferase, EC 1.3.1.76
   Precorrin 2 + NAD <=> NADH + 2 H+ + Sirohydrochlorin  (cytosol)
   Genes: ros:CTJ15_12715 or rgi:RGI145_04680

13. Anaerobic Cobalt Chelatase, EC 4.99.1.3
   Co2+ + Sirohydrochlorin <=> Cobalt-precorrin 2 + 2 H+  (cytosol)
   Genes: kal:KALB_1452 or cfus:CYFUS_006241

14. Sirohydrochlorin Ferrochelatase, EC 4.99.1.4
   Sirohydrochlorin + Fe2+ <=> Siroheme + 2 H+  (cytosol)
   Genes: ros:CTJ15_12715 or rgi:RGI145_04680

15. precorrin-6Y:NADP+ oxidoreductase, EC 1.3.1.54
   NADP + Precorrin 6B <=> Precorrin 6A + NADPH + H+  (cytosol)
   Genes: ros:CTJ15_10600

16. precorrin-6A reductase, EC 1.3.1.54
   NADPH + 2 H+ + Cobalt-precorrin 6 <=> Cobalt-precorrin 6B + NADP  (cytosol)
   Genes: ros:CTJ15_10600

17. Precorrin 8X 11,12-methylmutase, EC 5.4.1.2, 5.4.99.61
   3 H+ + Precorrin 8 <=> Hydrogenobyrinate  (cytosol)
   Genes: ros:CTJ15_10585

18. rxn06887, EC 6.3.5.9
   Hydrogenobyrinate + 2 H2O + 2 ATP + 2 L-Glutamine <=> Hydrogenobyrinate diamide + 2 ADP + 2 Phosphate + 2 L-Glutamate + 2 H+  (cytosol)
   Genes: rgi:RGI145_06805

19. Cobyrinate:L-Glutamine Amido-Ligase (Adp-Forming), EC 6.3.5.11
   Cobyrinate + 2 H2O + 2 ATP + 2 L-Glutamine <=> Cob(II)yrinate diamide + 2 ADP + 2 Phosphate + 2 L-Glutamate + 2 H+  (cytosol)
   Genes: rgi:RGI145_06805

20. adenosylcobyric acid synthase (glutamine-hydrolysing), EC 6.3.5.10
   Adenosyl cobyrinate diamide + 4 H2O + 4 ATP + 4 L-Glutamine <=> Adenosylcobyric acid + 4 ADP + 4 Phosphate + 4 L-Glutamate + 4 H+  (cytosol)
   Genes: rmuc:FOB66_08920 or dvn:HQ394_03735

21. Adenosylcobinamide-Phosphate Synthase, EC 6.3.1.10
   (R)-1-Aminopropan-2-yl phosphate + Adenosylcobyric acid + ATP <=> Adenosyl cobinamide phosphate + ADP + Phosphate + H+  (cytosol)
   Genes: rgi:RGI145_06890 or xau:Xaut_5025

22. rxn04413, EC 2.7.1.156
   GTP + Adenosyl cobinamide <=> GDP + H+ + Adenosyl cobinamide phosphate  (cytosol)
   Genes: rgi:RGI145_06870

23. Adenosyl cobinamide phosphate guanyltransferase, EC 2.7.7.62
   GTP + Adenosyl cobinamide phosphate <=> Adenosylcobinamide-GDP + PPi  (cytosol)
   Genes: rgi:RGI145_06870

24. Cobs, EC 2.7.8.26
   alpha-Ribazole + Adenosylcobinamide-GDP <=> GMP + Calomide + H+  (cytosol)
   Genes: rgi:RGI145_06795

25. Atp:Cob(I)Alamin Co-Beta-Adenosyltransferase, EC 2.5.1.17
   Cbl + ATP <=> Calomide + Triphosphate  (cytosol)
   Genes: gbe:GbCGDNIH1_0655 or rgi:RGI145_04265

26. ATP:cobinamide Cobeta-adenosyltransferase, EC 2.5.1.17
   Cobinamide + ATP <=> Triphosphate + Adenosyl cobinamide  (cytosol)
   Genes: gbe:GbCGDNIH1_0655 or rgi:RGI145_04265

27. ATP:cob(I)yrinic acid-a,c-diamide Cobeta-adenosyltransferase, EC 2.5.1.17
   Cob(I)yrinate diamide + ATP <=> Adenosyl cobyrinate diamide + Triphosphate  (cytosol)
   Genes: gbe:GbCGDNIH1_0655 or rgi:RGI145_04265

28. adenosylcobyric acid:(R)-1-aminopropan-2-ol ligase (ADP-forming), EC 6.3.1.10
   1-Aminopropan-2-ol + ATP + Adenosylcobyric acid <=> Adenosyl cobinamide + ADP + Phosphate + H+  (cytosol)
   Genes: rgi:RGI145_06890 or xau:Xaut_5025

29. Adenosyl cobinamide kinase, EC 2.7.1.156
   Adenosyl cobinamide + ATP <=> Adenosyl cobinamide phosphate + ADP + H+  (cytosol)
   Genes: rgi:RGI145_06870

30. Hydrogenobyrinic-Acid-A,C-Diamide:Cobalt Cobalt-Ligase (Adp-Forming), EC 6.6.1.2
   H2O + ATP + Co2+ + Hydrogenobyrinate diamide <=> ADP + Phosphate + 5 H+ + Cob(II)yrinate diamide  (cytosol)
   Genes: rgi:RGI145_12570 or shn:Shewana3_4201 or rgi:RGI145_12575 or rgi:RGI145_06855

31. (S)-4-Amino-5-oxopentanoate 4,5-aminomutase, EC 5.4.3.8
   L-Glutamate1-semialdehyde <=> 5-Aminolevulinate  (cytosol)
   Genes: snr:SNOUR_37845 or same:SAMCFNEI73_pB0224

32. 5-Aminolevulinate hydro-lyase(adding 5-aminolevulinate and, EC 4.2.1.24
   2 5-Aminolevulinate => 2 H2O + H+ + Porphobilinogen  (cytosol)
   Genes: gdi:GDI3014

33. (4-[2-carboxyethyl]-3-[carboxymethyl]pyrrol-2-yl)methyltransferase (hydrolysing), EC 2.5.1.61, 4.3.1.8
   4 Porphobilinogen + H2O => Hydroxymethylbilane + 4 NH3  (cytosol)
   Genes: rgi:RGI145_17645 or rgi:RGI145_05985

34. CobT, EC 2.4.2.21
   Dimethylbenzimidazole + Nicotinate ribonucleotide <=> Niacin + alpha-Ribazole 5'-phosphate + H+  (cytosol)
   Genes: bpsa:BBU_1201 or rgi:RGI145_06800 or bpl:BURPS1106A_1037 or haxi:HAALTHF_42550n

35. alpha-ribazole 5-phosphate phosphatase, EC 3.1.3.73
   H2O + alpha-Ribazole 5'-phosphate => alpha-Ribazole + Phosphate  (cytosol)
   Genes: ros:CTJ15_12435 or kre:GWK63_00375

36. Magnesium-protoporphyrin IX chelatase, EC 6.6.1.1
   Mg + Protoporphyrin + H2O + ATP <=> Mg-protoporphyrin IX + ADP + Phosphate + 3 H+  (cytosol)
   Genes: paut:Pdca_14000 or mka:MK0192 or tav:G4V39_04015

37. Ferroxidase, Iron Ii:Oxygen Oxidoreductase, EC 1.16.3.1
   4 Fe2+ + O2 + 4 H+ <=> 4 fe3 + 2 H2O  (cytosol)
   Genes: abg:Asbog_02470 or cpau:EHF44_21410 or dvn:HQ394_11640

38. FCLT, EC 4.99.1.1
   Protoporphyrin + Fe2+ <=> Heme + 2 H+  (cytosol)
   Genes: ros:CTJ15_18270 or ros:CTJ15_16490

39. Heme O Biosynthesis, EC 2.5.1.-
   H2O + Heme + Farnesyldiphosphate <=> hemeO + PPi + H+  (cytosol)
   Genes: ros:CTJ15_15415

40. Uroporphyrinogen Iii Decarboxylase, EC 4.1.1.37
   UroporphyrinogenIII + 4 H+ => CoproporphyrinogenIII + 4 CO2  (cytosol)
   Genes: rmuc:FOB66_20570

41. Coproporphyrinogen-Iii:S-Adenosyl-L-Methionine Oxidoreductase(Decarboxylating), EC 1.3.98.3, 1.3.99.22
   2 S-Adenosyl-L-methionine + CoproporphyrinogenIII <=> ProtoporphyrinogenIX + 2 CO2 + 2 L-Methionine + 2 5'-Deoxyadenosine  (cytosol)
   Genes: tro:trd_1436 or rmuc:FOB66_04885

42. Coproporphyrinogen Iii Oxidase, EC 1.3.3.3
   O2 + 2 H+ + CoproporphyrinogenIII => 2 H2O + 2 CO2 + ProtoporphyrinogenIX  (cytosol)
   Genes: ros:CTJ15_21860

43. RXN-10642, EC 4.1.1.37
   UroporphyrinogenI + 4 H+ => CoproporphyrinogenI + 4 CO2  (cytosol)
   Genes: rmuc:FOB66_20570

44. precorrin-8X methylmutase, EC 5.4.1.2, 5.4.99.60
   Cobalt-precorrin 8 <=> H+ + Cobyrinate  (cytosol)
   Genes: ros:CTJ15_10585

45. Atp-Dependent Ferredoxin:Protochlorophyllide-A 7,8-Oxidoreductase, EC 1.18.-.-, 1.3.7.7
   Protochlorophyllide + H2O + ATP + H+ <=> Chlorophyllide + ADP + Phosphate  (cytosol)
   Genes: prs:B9H02_10080